A KEGG organism pathway
Organism: Paraburkholderia sp. PGU19 (Prokaryotes > Bacteria > Betaproteobacteria > Burkholderiales)
Genes are placed on KEGG's reference pathway by orthology. The organism may not use every step.
Only part of this genome's gene assignments is listed here.

## Reactions
- UDP-N-acetyl-alpha-D-glucosamine => UDP-N-acetyl-3-(1-carboxyvinyl)-D-glucosamine. Phosphoenolpyruvate + UDP-N-acetyl-alpha-D-glucosamine <=> UDP-N-acetyl-3-(1-carboxyvinyl)-D-glucosamine + Orthophosphate (R00660, EC 2.5.1.7). Catalysed by UDP-N-acetylglucosamine 1-carboxyvinyltransferase: murA (PPGU19_031380).
- UDP-N-acetylmuramoyl-L-alanyl-gamma-D-glutamyl-L-lysine + D-Alanyl-D-alanine => UDPMurNAc(oyl-L-Ala-D-gamma-Glu-L-Lys-D-Ala-D-Ala). ATP + UDP-N-acetylmuramoyl-L-alanyl-gamma-D-glutamyl-L-lysine + D-Alanyl-D-alanine <=> ADP + Orthophosphate + UDPMurNAc(oyl-L-Ala-D-gamma-Glu-L-Lys-D-Ala-D-Ala) (R04573, EC 6.3.2.10). Catalysed by UDP-N-acetylmuramoyl-tripeptide--D-alanyl-D-alanine ligase: murF (PPGU19_030490).
- UDP-N-acetylmuramoyl-L-alanyl-gamma-D-glutamyl-meso-2,6-diaminopimelate + D-Alanyl-D-alanine => UDP-N-acetylmuramoyl-L-alanyl-D-glutamyl-6-carboxy-L-lysyl-D-alanyl-D-alanine. ATP + UDP-N-acetylmuramoyl-L-alanyl-gamma-D-glutamyl-meso-2,6-diaminopimelate + D-Alanyl-D-alanine <=> ADP + Orthophosphate + UDP-N-acetylmuramoyl-L-alanyl-D-glutamyl-6-carboxy-L-lysyl-D-alanyl-D-alanine (R04617, EC 6.3.2.10). Catalysed by UDP-N-acetylmuramoyl-tripeptide--D-alanyl-D-alanine ligase: murF.
- D-Alanine <=> D-Alanyl-D-alanine. ATP + 2 D-Alanine <=> ADP + Orthophosphate + D-Alanyl-D-alanine (R01150, EC 6.3.2.4). Catalysed by D-alanine-D-alanine ligase: ddl (PPGU19_030430).
- di-trans,poly-cis-Undecaprenyl diphosphate => di-trans,poly-cis-Undecaprenyl phosphate. di-trans,poly-cis-Undecaprenyl diphosphate + H2O <=> di-trans,poly-cis-Undecaprenyl phosphate + Orthophosphate (R05627, EC 3.6.1.27). Catalysed by undecaprenyl-diphosphatase: uppP (PPGU19_007450), uppP1 (PPGU19_010660).

## Other genes on the map
- ftsW (PPGU19_030460): putative lipid II flippase FtsW [K03588; EC 2.4.99.28]
- PPGU19_015880: penicillin-binding protein [K05366; EC 2.4.99.28, 3.4.16.4]
- mrdA (PPGU19_000430): penicillin-binding protein 2 [K05515; EC 3.4.16.4]
- mrdB (PPGU19_000420): peptidoglycan glycosyltransferase [K05837; EC 2.4.99.28]

The pathway described above: Peptidoglycan biosynthesis - Paraburkholderia sp. PGU19
KEGG pathway papg00550
Class: Metabolism > Glycan biosynthesis and metabolism
